One subsystem of fll2_transposed_filled_constrained (YahyaFarooqi/AntiGEM), a genome-scale metabolic model of Bacillus subtilis subsp. subtilis str. 168: 17 reactions and 18 genes.
The model file names no subsystems; reactions are grouped by the subsystem or pathway that their identifiers have in BiGG, VMH, KEGG or MetaCyc, so a group may be only a fragment of its pathway.

1. D-alanine-D-alanine ligase (reversible), EC 6.3.2.4
   2 D-Alanine + ATP → ADP + D-Alanyl-D-alanine + H+ + Phosphate  (cytosol)
   Genes: ddlA

2. UDP-N-acetylmuramoyl-L-alanyl-D-glutamyl-meso-2,6-diaminopimeloyl-D-alanyl-D-alanine synthetase, EC 6.3.2.10
   D-Alanyl-D-alanine + ATP + UDP-N-acetylmuramoyl-L-alanyl-D-gamma-glutamyl-meso-2,6-diaminopimelate → ADP + H+ + Phosphate + UDP-N-acetylmuramoyl-L-alanyl-D-glutamyl-meso-2,6-diaminopimeloyl-D-alanyl-D-alanine  (cytosol)
   Genes: murF

3. Phospho-N-acetylmuramoyl-pentapeptide-transferase (meso-2,6-diaminopimelate), EC 2.7.8.13
   Undecaprenyl phosphate + UDP-N-acetylmuramoyl-L-alanyl-D-glutamyl-meso-2,6-diaminopimeloyl-D-alanyl-D-alanine → Undecaprenyl-diphospho-N-acetylmuramoyl-L-alanyl-D-glutamyl-meso-2,6-diaminopimeloyl-D-alanyl-D-alanine + UMP  (cytosol)
   Genes: mraY

4. UDP-N-acetylglucosamine-N-acetylmuramyl-(pentapeptide)pyrophosphoryl-undecaprenol N-acetylglucosamine transferase, EC 2.4.1.227
   UDP-N-acetyl-D-glucosamine + Undecaprenyl-diphospho-N-acetylmuramoyl-L-alanyl-D-glutamyl-meso-2,6-diaminopimeloyl-D-alanyl-D-alanine → H+ + Undecaprenyl-diphospho-N-acetylmuramoyl-(N-acetylglucosamine)-L-ala-D-glu-meso-2,6-diaminopimeloyl-D-ala-D-ala + UDP  (cytosol)
   Genes: murG

5. UTP-glucose-1-phosphate uridylyltransferase (irreversible), EC 2.7.7.9, 2.7.7.64
   D-Glucose 1-phosphate + H+ + UTP → Diphosphate + UDPglucose  (cytosol)
   Genes: gtaB

6. Glutamine-fructose-6-phosphate transaminase, EC 2.6.1.16
   D-Fructose 6-phosphate + L-Glutamine → D-Glucosamine 6-phosphate + L-Glutamate  (cytosol)
   Genes: glmS

7. Phosphoglucosamine mutase, EC 5.4.2.10
   D-Glucosamine 6-phosphate → D-Glucosamine 1-phosphate  (cytosol)
   Genes: glmM

8. Glucosamine-1-phosphate N-acetyltransferase, EC 2.3.1.4, 2.3.1.157
   Acetyl-CoA + D-Glucosamine 1-phosphate → N-Acetyl-D-glucosamine 1-phosphate + CoA + H+  (cytosol)
   Genes: glmU

9. UDP-N-acetylglucosamine diphosphorylase, EC 2.7.7.23
   N-Acetyl-D-glucosamine 1-phosphate + H+ + UTP → Diphosphate + UDP-N-acetyl-D-glucosamine  (cytosol)
   Genes: glmU

10. UDP-N-acetylglucosamine 2-epimerase, EC 5.1.3.14
   UDP-N-acetyl-D-glucosamine → UDP-N-acetyl-D-mannosamine  (cytosol)
   Genes: mnaA

11. UDP-N-acetylglucosamine 1-carboxyvinyltransferase, EC 2.5.1.7
   Phosphoenolpyruvate + UDP-N-acetyl-D-glucosamine → Phosphate + UDP-N-acetyl-3-O-(1-carboxyvinyl)-D-glucosamine  (cytosol)
   Genes: murAA or murAB

12. UDP-N-acetylenolpyruvoylglucosamine reductase, EC 1.3.1.98
   H+ + NADPH + UDP-N-acetyl-3-O-(1-carboxyvinyl)-D-glucosamine → NADP+ + UDP-N-acetylmuramate  (cytosol)
   Genes: murB

13. UDP-N-acetylmuramoyl-L-alanine synthetase, EC 6.3.2.8
   L-Alanine + ATP + UDP-N-acetylmuramate → ADP + H+ + Phosphate + UDP-N-acetylmuramoyl-L-alanine  (cytosol)
   Genes: murC

14. UDP-N-acetylmuramoyl-L-alanyl-D-glutamate synthetase, EC 6.3.2.9
   ATP + D-Glutamate + UDP-N-acetylmuramoyl-L-alanine → ADP + H+ + Phosphate + UDP-N-acetylmuramoyl-L-alanyl-D-glutamate  (cytosol)
   Genes: murD

15. UDP-N-acetylmuramoyl-L-alanyl-D-glutamyl-meso-2,6-diaminopimelate synthetase, EC 6.3.2.13
   Meso-2,6-Diaminoheptanedioate + ATP + UDP-N-acetylmuramoyl-L-alanyl-D-glutamate → ADP + H+ + Phosphate + UDP-N-acetylmuramoyl-L-alanyl-D-gamma-glutamyl-meso-2,6-diaminopimelate  (cytosol)
   Genes: murE

16. Glutamate racemase, EC 5.1.1.3
   L-Glutamate → D-Glutamate  (cytosol)
   Genes: murI or rcmE

17. Undecaprenyl-diphosphatase
   H2O + Undecaprenyl diphosphate → H+ + Phosphate + Undecaprenyl phosphate  (cytosol)
   Genes: uppP

Genes: ddlA, glmU, gtaB, murI, rcmE, glmS, murE, mnaA, murG, murAA, murAB, murD, murC, murB, uppP, murF, mraY, glmM

Subsystem: Cell Envelope Biosynthesis